Fatty acid synthesis in Enterococcus faecium A17 Sv1
Subsystem of AGORA2 Enterococcus faecium A17 Sv1, a genome-scale metabolic model of Enterococcus faecium A17 Sv1, version 2.01. It holds 101 reactions and 6 genes.

1. 2-methylpropionyl-ACPmalonyl-[acyl-carrier-protein] C-acyltransferase (decarboxylating) (3OAS2M3), EC 2.3.1.41
   2-methylpropionyl-ACP,isobutyryl-ACP + proton + Malonyl-[acyl-carrier protein] -> 4-methyl-3-oxo-pentanoyl-ACP + acyl carrier protein + Carbon dioxide  (cytosol)
   Genes: SI3_RS07435 and SI3_RS07455

2. 4-methyl-3-oxo-pentanoyl-ACPNADP+ oxidoreductase (3OAR4M5), EC 1.1.1.100
   4-methyl-3-oxo-pentanoyl-ACP + proton + Nicotinamide adenine dinucleotide phosphate - reduced <-> 4-methyl-3-hydroxy-pentanoyl-ACP + Nicotinamide adenine dinucleotide phosphate  (cytosol)
   Genes: SI3_RS07450 or SI3_RS03860

3. 3-methylbutanoyl-ACPmalonyl-[acyl-carrier-protein] C-acyltransferase (decarboxylating) (3OAS3M4), EC 2.3.1.41
   3-methylbutanoyl-ACP,isovaleryl-ACP + proton + Malonyl-[acyl-carrier protein] -> 5-methyl-3-oxo-hexanoyl-ACP + acyl carrier protein + Carbon dioxide  (cytosol)
   Genes: SI3_RS07435 and SI3_RS07455

4. 5-methyl-3-oxo-hexanoyl-ACPNADP+ oxidoreductase (3OAR5M6), EC 1.1.1.100
   5-methyl-3-oxo-hexanoyl-ACP + proton + Nicotinamide adenine dinucleotide phosphate - reduced <-> 5-methyl-3-hydroxy-hexanoyl-ACP + Nicotinamide adenine dinucleotide phosphate  (cytosol)
   Genes: SI3_RS07450 or SI3_RS03860

5. 5-methyl-3-hydroxy-hexanoyl-ACP hydro-lyase (3HAD5M6), EC 4.2.1.59
   5-methyl-3-hydroxy-hexanoyl-ACP -> 5-methyl-trans-hex-2-enoyl-ACP + Water  (cytosol)

6. 5-methyl-trans-hex-2-enoyl-ACPNAD+ oxidoreductase (A-specific) (EAR5M6x), EC 1.3.1.9
   5-methyl-trans-hex-2-enoyl-ACP + proton + Nicotinamide adenine dinucleotide - reduced -> 5-methyl-hexanoyl-ACP + Nicotinamide adenine dinucleotide  (cytosol)
   Genes: SI3_RS11030

7. 5-methyl-hexanoyl-ACPmalonyl-[acyl-carrier-protein] C-acyltransferase (decarboxylating) (3OAS5M6), EC 2.3.1.41
   5-methyl-hexanoyl-ACP + proton + Malonyl-[acyl-carrier protein] -> 7-methyl-3-oxo-octanoyl-ACP + acyl carrier protein + Carbon dioxide  (cytosol)
   Genes: SI3_RS07435 and SI3_RS07455

8. 7-methyl-3-oxo-octanoyl-ACPNADP+ oxidoreductase (3OAR7M8), EC 1.1.1.100
   7-methyl-3-oxo-octanoyl-ACP + proton + Nicotinamide adenine dinucleotide phosphate - reduced <-> 7-methyl-3-hydroxy-octanoyl-ACP + Nicotinamide adenine dinucleotide phosphate  (cytosol)
   Genes: SI3_RS07450 or SI3_RS03860

9. 7-methyl-3-hydroxy-octanoyl-ACP hydro-lyase (3HAD7M8), EC 4.2.1.59
   7-methyl-3-hydroxy-octanoyl-ACP -> 7-methyl-trans-oct-2-enoyl-ACP + Water  (cytosol)

10. 7-methyl-trans-oct-2-enoyl-ACPNAD+ oxidoreductase (A-specific) (EAR7M8x), EC 1.3.1.9
   7-methyl-trans-oct-2-enoyl-ACP + proton + Nicotinamide adenine dinucleotide - reduced -> 7-methyl-octanoyl-ACP + Nicotinamide adenine dinucleotide  (cytosol)
   Genes: SI3_RS11030

11. 7-methyl-octanoyl-ACPmalonyl-[acyl-carrier-protein] C-acyltransferase (decarboxylating) (3OAS7M8), EC 2.3.1.41
   7-methyl-octanoyl-ACP + proton + Malonyl-[acyl-carrier protein] -> 9-methyl-3-oxo-decanoyl-ACP + acyl carrier protein + Carbon dioxide  (cytosol)
   Genes: SI3_RS07435 and SI3_RS07455

12. 9-methyl-3-oxo-decanoyl-ACPNADP+ oxidoreductase (3OAR9M10), EC 1.1.1.100
   9-methyl-3-oxo-decanoyl-ACP + proton + Nicotinamide adenine dinucleotide phosphate - reduced <-> 9-methyl-3-hydroxy-decanoyl-ACP + Nicotinamide adenine dinucleotide phosphate  (cytosol)
   Genes: SI3_RS03860 or SI3_RS07450

13. 9-methyl-3-hydroxy-decanoyl-ACP hydro-lyase (3HAD9M10), EC 4.2.1.59
   9-methyl-3-hydroxy-decanoyl-ACP -> 9-methyl-trans-dec-2-enoyl-ACP + Water  (cytosol)

14. 9-methyl-trans-dec-2-enoyl-ACPNAD+ oxidoreductase (A-specific) (EAR9M10x), EC 1.3.1.9
   9-methyl-trans-dec-2-enoyl-ACP + proton + Nicotinamide adenine dinucleotide - reduced -> 9-methyl-decanoyl-ACP + Nicotinamide adenine dinucleotide  (cytosol)
   Genes: SI3_RS11030

15. 9-methyl-decanoyl-ACPmalonyl-[acyl-carrier-protein] C-acyltransferase (decarboxylating) (3OAS9M10), EC 2.3.1.41
   9-methyl-decanoyl-ACP + proton + Malonyl-[acyl-carrier protein] -> 11-methyl-3-oxo-dodecanoyl-ACP + acyl carrier protein + Carbon dioxide  (cytosol)
   Genes: SI3_RS07455 and SI3_RS07435

16. 11-methyl-3-oxo-dodecanoyl-ACPNADP+ oxidoreductase (3OAR11M12), EC 1.1.1.100
   11-methyl-3-oxo-dodecanoyl-ACP + proton + Nicotinamide adenine dinucleotide phosphate - reduced <-> 11-methyl-3-hydroxy-dodecanoyl-ACP + Nicotinamide adenine dinucleotide phosphate  (cytosol)
   Genes: SI3_RS07450 or SI3_RS03860

17. 11-methyl-3-hydroxy-dodecanoyl-ACP hydro-lyase (3HAD11M12), EC 4.2.1.59
   11-methyl-3-hydroxy-dodecanoyl-ACP -> 11-methyl-trans-dodec-2-enoyl-ACP + Water  (cytosol)

18. 11-methyl-trans-dodec-2-enoyl-ACPNAD+ oxidoreductase (A-specific) (EAR11M12x), EC 1.3.1.9
   11-methyl-trans-dodec-2-enoyl-ACP + proton + Nicotinamide adenine dinucleotide - reduced -> 11-methyl-dodecanoyl-ACP + Nicotinamide adenine dinucleotide  (cytosol)
   Genes: SI3_RS11030

19. 11-methyl-dodecanoyl-ACPmalonyl-[acyl-carrier-protein] C-acyltransferase (decarboxylating) (3OAS11M12), EC 2.3.1.41
   11-methyl-dodecanoyl-ACP + proton + Malonyl-[acyl-carrier protein] -> 13-methyl-3-oxo-tetra-decanoyl-ACP + acyl carrier protein + Carbon dioxide  (cytosol)
   Genes: SI3_RS07435 and SI3_RS07455

20. 13-methyl-3-oxo-tetra-decanoyl-ACPNADP+ oxidoreductase (3OAR13M14), EC 1.1.1.100
   13-methyl-3-oxo-tetra-decanoyl-ACP + proton + Nicotinamide adenine dinucleotide phosphate - reduced <-> 13-methyl-3-hydroxy-tetra-decanoyl-ACP + Nicotinamide adenine dinucleotide phosphate  (cytosol)
   Genes: SI3_RS03860 or SI3_RS07450

21. 13-methyl-3-hydroxy-tetra-decanoyl-ACP hydro-lyase (3HAD13M14), EC 4.2.1.59
   13-methyl-3-hydroxy-tetra-decanoyl-ACP -> 13-methyl-trans-tetra-dec-2-enoyl-ACP + Water  (cytosol)

22. 13-methyl-trans-tetra-dec-2-enoyl-ACPNAD+ oxidoreductase (A-specific) (EAR13M14x), EC 1.3.1.9
   13-methyl-trans-tetra-dec-2-enoyl-ACP + proton + Nicotinamide adenine dinucleotide - reduced -> 13-methyl-tetra-decanoyl-ACP + Nicotinamide adenine dinucleotide  (cytosol)
   Genes: SI3_RS11030

23. 13-methyl-tetra-decanoyl-ACPmalonyl-[acyl-carrier-protein] C-acyltransferase (decarboxylating) (3OAS13M14), EC 2.3.1.41
   13-methyl-tetra-decanoyl-ACP + proton + Malonyl-[acyl-carrier protein] -> 15-methyl-3-oxo-hexa-decanoyl-ACP + acyl carrier protein + Carbon dioxide  (cytosol)
   Genes: SI3_RS07455 and SI3_RS07435

24. 15-methyl-3-oxo-hexa-decanoyl-ACPNADP+ oxidoreductase (3OAR15M16), EC 1.1.1.100
   15-methyl-3-oxo-hexa-decanoyl-ACP + proton + Nicotinamide adenine dinucleotide phosphate - reduced <-> 15-methyl-3-hydroxy-hexa-decanoyl-ACP + Nicotinamide adenine dinucleotide phosphate  (cytosol)
   Genes: SI3_RS07450 or SI3_RS03860

25. 15-methyl-3-hydroxy-hexa-decanoyl-ACP hydro-lyase (3HAD15M16), EC 4.2.1.59
   15-methyl-3-hydroxy-hexa-decanoyl-ACP -> 15-methyl-trans-hexa-dec-2-enoyl-ACP + Water  (cytosol)

26. 15-methyl-trans-hexa-dec-2-enoyl-ACPNAD+ oxidoreductase (A-specific) (EAR15M16x), EC 1.3.1.9
   15-methyl-trans-hexa-dec-2-enoyl-ACP + proton + Nicotinamide adenine dinucleotide - reduced -> 15-methyl-hexa-decanoyl-ACP + Nicotinamide adenine dinucleotide  (cytosol)
   Genes: SI3_RS11030

27. 4-methyl-3-oxo-hexanoyl-ACPmalonyl-[acyl-carrier-protein] C-acyltransferase (decarboxylating) (3OAS4M3O6), EC 2.3.1.41
   2-methylbutanoyl-ACP,2-methylbutyryl-ACP + proton + Malonyl-[acyl-carrier protein] -> 4-methyl-3-oxo-hexanoyl-ACP + acyl carrier protein + Carbon dioxide  (cytosol)
   Genes: SI3_RS07435 and SI3_RS07455

28. 4-methyl-3-oxo-hexanoyl-ACPNADP+ oxidoreductase (3OAR4M6), EC 1.1.1.100
   4-methyl-3-oxo-hexanoyl-ACP + proton + Nicotinamide adenine dinucleotide phosphate - reduced <-> 4-methyl-3-hydroxy-hexanoyl-ACP + Nicotinamide adenine dinucleotide phosphate  (cytosol)
   Genes: SI3_RS07450 or SI3_RS03860

29. 4-methyl-3-hydroxy-hexanoyl-ACP hydro-lyase (3HAD4M6), EC 4.2.1.59
   4-methyl-3-hydroxy-hexanoyl-ACP -> 4-methyl-trans-hex-2-enoyl-ACP + Water  (cytosol)

30. 4-methyl-trans-hex-2-enoyl-ACPNAD+ oxidoreductase (A-specific) (EAR4M6x), EC 1.3.1.9
   4-methyl-trans-hex-2-enoyl-ACP + proton + Nicotinamide adenine dinucleotide - reduced -> 4-methyl-hexanoyl-ACP + Nicotinamide adenine dinucleotide  (cytosol)
   Genes: SI3_RS11030

31. 4-methyl-hexanoyl-ACPmalonyl-[acyl-carrier-protein] C-acyltransferase (decarboxylating) (3OAS4M6), EC 2.3.1.41
   4-methyl-hexanoyl-ACP + proton + Malonyl-[acyl-carrier protein] -> 6-methyl-3-oxo-octanoyl-ACP + acyl carrier protein + Carbon dioxide  (cytosol)
   Genes: SI3_RS07455 and SI3_RS07435

32. 6-methyl-3-oxo-octanoyl-ACPNADP+ oxidoreductase (3OAR6M8), EC 1.1.1.100
   6-methyl-3-oxo-octanoyl-ACP + proton + Nicotinamide adenine dinucleotide phosphate - reduced <-> 6-methyl-3-hydroxy-octanoyl-ACP + Nicotinamide adenine dinucleotide phosphate  (cytosol)
   Genes: SI3_RS07450 or SI3_RS03860

33. 6-methyl-3-hydroxy-octanoyl-ACP hydro-lyase (3HAD6M8), EC 4.2.1.59
   6-methyl-3-hydroxy-octanoyl-ACP -> 6-methyl-trans-oct-2-enoyl-ACP + Water  (cytosol)

34. 6-methyl-trans-oct-2-enoyl-ACPNAD+ oxidoreductase (A-specific) (EAR6M8x), EC 1.3.1.9
   6-methyl-trans-oct-2-enoyl-ACP + proton + Nicotinamide adenine dinucleotide - reduced -> 6-methyl-octanoyl-ACP + Nicotinamide adenine dinucleotide  (cytosol)
   Genes: SI3_RS11030

35. 6-methyl-octanoyl-ACPmalonyl-[acyl-carrier-protein] C-acyltransferase (decarboxylating) (3OAS6M8), EC 2.3.1.41
   6-methyl-octanoyl-ACP + proton + Malonyl-[acyl-carrier protein] -> 8-methyl-3-oxo-decanoyl-ACP + acyl carrier protein + Carbon dioxide  (cytosol)
   Genes: SI3_RS07435 and SI3_RS07455

36. 8-methyl-3-oxo-decanoyl-ACPNADP+ oxidoreductase (3OAR8M10), EC 1.1.1.100
   8-methyl-3-oxo-decanoyl-ACP + proton + Nicotinamide adenine dinucleotide phosphate - reduced <-> 8-methyl-3-hydroxy-decanoyl-ACP + Nicotinamide adenine dinucleotide phosphate  (cytosol)
   Genes: SI3_RS03860 or SI3_RS07450

37. 8-methyl-3-hydroxy-decanoyl-ACP hydro-lyase (3HAD8M10), EC 4.2.1.59
   8-methyl-3-hydroxy-decanoyl-ACP -> 8-methyl-trans-dec-2-enoyl-ACP + Water  (cytosol)

38. 8-methyl-trans-dec-2-enoyl-ACPNAD+ oxidoreductase (A-specific) (EAR8M10x), EC 1.3.1.9
   8-methyl-trans-dec-2-enoyl-ACP + proton + Nicotinamide adenine dinucleotide - reduced -> 8-methyl-decanoyl-ACP + Nicotinamide adenine dinucleotide  (cytosol)
   Genes: SI3_RS11030

39. 8-methyl-decanoyl-ACPmalonyl-[acyl-carrier-protein] C-acyltransferase (decarboxylating) (3OAS8M10), EC 2.3.1.41
   8-methyl-decanoyl-ACP + proton + Malonyl-[acyl-carrier protein] -> 10-methyl-3-oxo-dodecanoyl-ACP + acyl carrier protein + Carbon dioxide  (cytosol)
   Genes: SI3_RS07455 and SI3_RS07435

40. 10-methyl-3-oxo-dodecanoyl-ACPNADP+ oxidoreductase (3OAR10M12), EC 1.1.1.100
   10-methyl-3-oxo-dodecanoyl-ACP + proton + Nicotinamide adenine dinucleotide phosphate - reduced <-> 10-methyl-3-hydroxy-dodecanoyl-ACP + Nicotinamide adenine dinucleotide phosphate  (cytosol)
   Genes: SI3_RS03860 or SI3_RS07450

41. 10-methyl-3-hydroxy-dodecanoyl-ACP hydro-lyase (3HAD10M12), EC 4.2.1.59
   10-methyl-3-hydroxy-dodecanoyl-ACP -> 10-methyl-trans-dodec-2-enoyl-ACP + Water  (cytosol)

42. 10-methyl-trans-dodec-2-enoyl-ACPNAD+ oxidoreductase (A-specific) (EAR10M12x), EC 1.3.1.9
   10-methyl-trans-dodec-2-enoyl-ACP + proton + Nicotinamide adenine dinucleotide - reduced -> 10-methyl-dodecanoyl-ACP + Nicotinamide adenine dinucleotide  (cytosol)
   Genes: SI3_RS11030

43. 10-methyl-dodecanoyl-ACPmalonyl-[acyl-carrier-protein] C-acyltransferase (decarboxylating) (3OAS10M12), EC 2.3.1.41
   10-methyl-dodecanoyl-ACP + proton + Malonyl-[acyl-carrier protein] -> 12-methyl-3-oxo-tetra-decanoyl-ACP + acyl carrier protein + Carbon dioxide  (cytosol)
   Genes: SI3_RS07455 and SI3_RS07435

44. 12-methyl-3-oxo-tetra-decanoyl-ACPNADP+ oxidoreductase (3OAR12M14), EC 1.1.1.100
   12-methyl-3-oxo-tetra-decanoyl-ACP + proton + Nicotinamide adenine dinucleotide phosphate - reduced <-> 12-methyl-3-hydroxy-tetra-decanoyl-ACP + Nicotinamide adenine dinucleotide phosphate  (cytosol)
   Genes: SI3_RS07450 or SI3_RS03860

45. 12-methyl-3-hydroxy-tetra-decanoyl-ACP hydro-lyase (3HAD12M14), EC 4.2.1.59
   12-methyl-3-hydroxy-tetra-decanoyl-ACP -> 12-methyl-trans-tetra-dec-2-enoyl-ACP + Water  (cytosol)

46. 12-methyl-trans-tetra-dec-2-enoyl-ACPNAD+ oxidoreductase (A-specific) (EAR12M14x), EC 1.3.1.9
   12-methyl-trans-tetra-dec-2-enoyl-ACP + proton + Nicotinamide adenine dinucleotide - reduced -> 12-methyl-tetra-decanoyl-ACP + Nicotinamide adenine dinucleotide  (cytosol)
   Genes: SI3_RS11030

47. 12-methyl-tetra-decanoyl-ACPmalonyl-[acyl-carrier-protein] C-acyltransferase (decarboxylating) (3OAS12M14), EC 2.3.1.41
   12-methyl-tetra-decanoyl-ACP + proton + Malonyl-[acyl-carrier protein] -> 14-methyl-3-oxo-hexa-decanoyl-ACP + acyl carrier protein + Carbon dioxide  (cytosol)
   Genes: SI3_RS07435 and SI3_RS07455

48. 14-methyl-3-oxo-hexa-decanoyl-ACPNADP+ oxidoreductase (3OAR14M16), EC 1.1.1.100
   14-methyl-3-oxo-hexa-decanoyl-ACP + proton + Nicotinamide adenine dinucleotide phosphate - reduced <-> 14-methyl-3-hydroxy-hexa-decanoyl-ACP + Nicotinamide adenine dinucleotide phosphate  (cytosol)
   Genes: SI3_RS03860 or SI3_RS07450

49. 14-methyl-3-hydroxy-hexa-decanoyl-ACP hydro-lyase (3HAD14M16), EC 4.2.1.59
   14-methyl-3-hydroxy-hexa-decanoyl-ACP -> 14-methyl-trans-hexa-dec-2-enoyl-ACP + Water  (cytosol)

50. 14-methyl-trans-hexa-dec-2-enoyl-ACPNAD+ oxidoreductase (A-specific) (EAR14M16x), EC 1.3.1.9
   14-methyl-trans-hexa-dec-2-enoyl-ACP + proton + Nicotinamide adenine dinucleotide - reduced -> 14-methyl-hexa-decanoyl-ACP + Nicotinamide adenine dinucleotide  (cytosol)
   Genes: SI3_RS11030

51. enoyl-[acyl-carrier-protein] reductase (NADH) (n-C10:0) (EAR100x), EC 1.3.1.9
   proton + Nicotinamide adenine dinucleotide - reduced + trans-Dec-2-enoyl-[acyl-carrier protein] -> Decanoyl-ACP (n-C10:0ACP) + Nicotinamide adenine dinucleotide  (cytosol)
   Genes: SI3_RS11030

52. 3-oxoacyl-[acyl-carrier-protein] synthase (n-C12:0) (3OAS120), EC 2.3.1.41
   Decanoyl-ACP (n-C10:0ACP) + proton + Malonyl-[acyl-carrier protein] -> 3-Oxododecanoyl-[acyl-carrier protein] + acyl carrier protein + Carbon dioxide  (cytosol)
   Genes: SI3_RS07455 and SI3_RS07435

53. 3-oxoacyl-[acyl-carrier-protein] reductase (n-C12:0) (3OAR120), EC 1.1.1.100
   3-Oxododecanoyl-[acyl-carrier protein] + proton + Nicotinamide adenine dinucleotide phosphate - reduced <-> (R)-3-Hydroxydodecanoyl-[acyl-carrier protein] + Nicotinamide adenine dinucleotide phosphate  (cytosol)
   Genes: SI3_RS07450 or SI3_RS03860

54. 10-methyl-trans-undec-2-enoyl-ACPNAD+ oxidoreductase (A-specific) (EAR10M11x), EC 1.3.1.9
   10-methyl-trans-undec-2-enoyl-ACP + proton + Nicotinamide adenine dinucleotide - reduced -> 10-methyl-undecanoyl-ACP + Nicotinamide adenine dinucleotide  (cytosol)
   Genes: SI3_RS11030

55. 10-methyl-undecanoyl-ACPmalonyl-[acyl-carrier-protein] C-acyltransferase (decarboxylating) (3OAS10M11), EC 2.3.1.41
   10-methyl-undecanoyl-ACP + proton + Malonyl-[acyl-carrier protein] -> 12-methyl-3-oxo-tridecanoyl-ACP + acyl carrier protein + Carbon dioxide  (cytosol)
   Genes: SI3_RS07455 and SI3_RS07435

56. 12-methyl-3-oxo-tridecanoyl-ACPNADP+ oxidoreductase (3OAR12M13), EC 1.1.1.100
   12-methyl-3-oxo-tridecanoyl-ACP + proton + Nicotinamide adenine dinucleotide phosphate - reduced <-> 12-methyl-3-hydroxy-tridecanoyl-ACP + Nicotinamide adenine dinucleotide phosphate  (cytosol)
   Genes: SI3_RS07450 or SI3_RS03860

57. enoyl-[acyl-carrier-protein] reductase (NADH) (n-C12:0) (EAR120x), EC 1.3.1.9
   proton + Nicotinamide adenine dinucleotide - reduced + trans-Dodec-2-enoyl-[acyl-carrier protein] -> Dodecanoyl-ACP (n-C12:0ACP) + Nicotinamide adenine dinucleotide  (cytosol)
   Genes: SI3_RS11030

58. 3-oxoacyl-[acyl-carrier-protein] synthase (n-C14:0) (3OAS140), EC 2.3.1.41
   Dodecanoyl-ACP (n-C12:0ACP) + proton + Malonyl-[acyl-carrier protein] -> 3-Oxotetradecanoyl-[acyl-carrier protein] + acyl carrier protein + Carbon dioxide  (cytosol)
   Genes: SI3_RS07455 and SI3_RS07435

59. 3-oxoacyl-[acyl-carrier-protein] reductase (n-C14:0) (3OAR140), EC 1.1.1.100
   3-Oxotetradecanoyl-[acyl-carrier protein] + proton + Nicotinamide adenine dinucleotide phosphate - reduced <-> (R)-3-Hydroxytetradecanoyl-[acyl-carrier protein] + Nicotinamide adenine dinucleotide phosphate  (cytosol)
   Genes: SI3_RS07450 or SI3_RS03860

60. 12-methyl-trans-tridec-2-enoyl-ACPNAD+ oxidoreductase (A-specific) (EAR12M13x), EC 1.3.1.9
   12-methyl-trans-tridec-2-enoyl-ACP + proton + Nicotinamide adenine dinucleotide - reduced -> 12-methyl-tridecanoyl-ACP + Nicotinamide adenine dinucleotide  (cytosol)
   Genes: SI3_RS11030

61. 12-methyl-tridecanoyl-ACPmalonyl-[acyl-carrier-protein] C-acyltransferase (decarboxylating) (3OAS12M13), EC 2.3.1.41
   12-methyl-tridecanoyl-ACP + proton + Malonyl-[acyl-carrier protein] -> 14-methyl-3-oxo-pentadecanoyl-ACP + acyl carrier protein + Carbon dioxide  (cytosol)
   Genes: SI3_RS07435 and SI3_RS07455

62. 14-methyl-3-oxo-pentadecanoyl-ACPNADP+ oxidoreductase (3OAR14M15), EC 1.1.1.100
   14-methyl-3-oxo-pentadecanoyl-ACP + proton + Nicotinamide adenine dinucleotide phosphate - reduced <-> 14-methyl-3-hydroxy-pentadecanoyl-ACP + Nicotinamide adenine dinucleotide phosphate  (cytosol)
   Genes: SI3_RS03860 or SI3_RS07450

63. enoyl-[acyl-carrier-protein] reductase (NADH) (n-C14:0) (EAR140x), EC 1.3.1.9
   proton + Nicotinamide adenine dinucleotide - reduced + trans-Tetradec-2-enoyl-[acyl-carrier protein] -> Myristoyl-ACP (n-C14:0ACP) + Nicotinamide adenine dinucleotide  (cytosol)
   Genes: SI3_RS11030

64. 3-oxoacyl-[acyl-carrier-protein] synthase (n-C16:0) (3OAS160), EC 2.3.1.41
   proton + Malonyl-[acyl-carrier protein] + Myristoyl-ACP (n-C14:0ACP) -> 3-Oxohexadecanoyl-[acyl-carrier protein] + acyl carrier protein + Carbon dioxide  (cytosol)
   Genes: SI3_RS07455 and SI3_RS07435

65. 3-oxoacyl-[acyl-carrier-protein] reductase (n-C16:0) (3OAR160), EC 1.1.1.100
   3-Oxohexadecanoyl-[acyl-carrier protein] + proton + Nicotinamide adenine dinucleotide phosphate - reduced <-> R-3-hydroxypalmitoyl-[acyl-carrier protein] + Nicotinamide adenine dinucleotide phosphate  (cytosol)
   Genes: SI3_RS03860 or SI3_RS07450

66. 14-methyl-trans-pentadec-2-enoyl-ACPNAD+ oxidoreductase (A-specific) (EAR14M15x), EC 1.3.1.9
   14-methyl-trans-pentadec-2-enoyl-ACP + proton + Nicotinamide adenine dinucleotide - reduced -> 14-methyl-pentadecanoyl-ACP + Nicotinamide adenine dinucleotide  (cytosol)
   Genes: SI3_RS11030

67. enoyl-[acyl-carrier-protein] reductase (NADH) (n-C16:0) (EAR160x), EC 1.3.1.9
   proton + Nicotinamide adenine dinucleotide - reduced + trans-Hexadec-2-enoyl-[acyl-carrier protein] -> Nicotinamide adenine dinucleotide + Palmitoyl-ACP (n-C16:0ACP)  (cytosol)
   Genes: SI3_RS11030

68. 3-oxoacyl-[acyl-carrier-protein] synthase (n-C18:0) (3OAS180), EC 2.3.1.41
   proton + Malonyl-[acyl-carrier protein] + Palmitoyl-ACP (n-C16:0ACP) -> 3-Oxooctadecanoyl-[acyl-carrier protein] + acyl carrier protein + Carbon dioxide  (cytosol)
   Genes: SI3_RS07455 and SI3_RS07435

69. 3-oxoacyl-[acyl-carrier-protein] reductase (n-C18:0) (3OAR180), EC 1.1.1.100
   3-Oxooctadecanoyl-[acyl-carrier protein] + proton + Nicotinamide adenine dinucleotide phosphate - reduced <-> (R)-3-Hydroxyoctadecanoyl-[acyl-carrier protein] + Nicotinamide adenine dinucleotide phosphate  (cytosol)
   Genes: SI3_RS07450 or SI3_RS03860

70. enoyl-[acyl-carrier-protein] reductase (NADH) (n-C18:0) (EAR180x), EC 1.3.1.9
   proton + Nicotinamide adenine dinucleotide - reduced + trans-octadec-2-enoyl-[acyl-carrier protein] -> Nicotinamide adenine dinucleotide + Octadecanoyl-ACP (n-C18:0ACP)  (cytosol)
   Genes: SI3_RS11030

71. enoyl-[acyl-carrier-protein] reductase (NADH) (n-C4:0) (EAR40x), EC 1.3.1.9
   But-2-enoyl-[acyl-carrier protein] + proton + Nicotinamide adenine dinucleotide - reduced -> Butyryl-ACP (n-C4:0ACP) + Nicotinamide adenine dinucleotide  (cytosol)
   Genes: SI3_RS11030

72. 3-oxoacyl-[acyl-carrier-protein] synthase (n-C6:0) (3OAS60), EC 2.3.1.41
   Butyryl-ACP (n-C4:0ACP) + proton + Malonyl-[acyl-carrier protein] -> 3-Oxohexanoyl-[acyl-carrier protein] + acyl carrier protein + Carbon dioxide  (cytosol)
   Genes: SI3_RS07435 and SI3_RS07455

73. 3-oxoacyl-[acyl-carrier-protein] reductase (n-C6:0) (3OAR60), EC 1.1.1.100
   3-Oxohexanoyl-[acyl-carrier protein] + proton + Nicotinamide adenine dinucleotide phosphate - reduced <-> (R)-3-Hydroxyhexanoyl-[acyl-carrier protein] + Nicotinamide adenine dinucleotide phosphate  (cytosol)
   Genes: SI3_RS03860 or SI3_RS07450

74. 4-methyl-trans-pent-2-enoyl-ACPNAD+ oxidoreductase (A-specific) (EAR4M5x), EC 1.3.1.9
   4-methyl-trans-pent-2-enoyl-ACP + proton + Nicotinamide adenine dinucleotide - reduced -> 4-methyl-pentanoyl-ACP + Nicotinamide adenine dinucleotide  (cytosol)
   Genes: SI3_RS11030

75. 4-methyl-pentanoyl-ACPmalonyl-[acyl-carrier-protein] C-acyltransferase (decarboxylating) (3OAS4M5), EC 2.3.1.41
   4-methyl-pentanoyl-ACP + proton + Malonyl-[acyl-carrier protein] -> 6-methyl-3-oxo-heptanoyl-ACP + acyl carrier protein + Carbon dioxide  (cytosol)
   Genes: SI3_RS07435 and SI3_RS07455

76. 6-methyl-3-oxo-heptanoyl-ACPNADP+ oxidoreductase (3OAR6M7), EC 1.1.1.100
   6-methyl-3-oxo-heptanoyl-ACP + proton + Nicotinamide adenine dinucleotide phosphate - reduced <-> 6-methyl-3-hydroxy-heptanoyl-ACP + Nicotinamide adenine dinucleotide phosphate  (cytosol)
   Genes: SI3_RS03860 or SI3_RS07450

77. enoyl-[acyl-carrier-protein] reductase (NADH) (n-C6:0) (EAR60x), EC 1.3.1.9
   proton + Nicotinamide adenine dinucleotide - reduced + trans-Hex-2-enoyl-[acyl-carrier protein] -> Hexanoyl-ACP (n-C6:0ACP) + Nicotinamide adenine dinucleotide  (cytosol)
   Genes: SI3_RS11030

78. 3-oxoacyl-[acyl-carrier-protein] synthase (n-C8:0) (3OAS80), EC 2.3.1.41
   proton + Hexanoyl-ACP (n-C6:0ACP) + Malonyl-[acyl-carrier protein] -> 3-Oxooctanoyl-[acyl-carrier protein] + acyl carrier protein + Carbon dioxide  (cytosol)
   Genes: SI3_RS07435 and SI3_RS07455

79. 3-oxoacyl-[acyl-carrier-protein] reductase (n-C8:0) (3OAR80), EC 1.1.1.100
   3-Oxooctanoyl-[acyl-carrier protein] + proton + Nicotinamide adenine dinucleotide phosphate - reduced <-> (R)-3-Hydroxyoctanoyl-[acyl-carrier protein] + Nicotinamide adenine dinucleotide phosphate  (cytosol)
   Genes: SI3_RS03860 or SI3_RS07450

80. 6-methyl-trans-hept-2-enoyl-ACPNAD+ oxidoreductase (A-specific) (EAR6M7x), EC 1.3.1.9
   6-methyl-trans-hept-2-enoyl-ACP + proton + Nicotinamide adenine dinucleotide - reduced -> 6-methyl-heptanoyl-ACP + Nicotinamide adenine dinucleotide  (cytosol)
   Genes: SI3_RS11030

81. 6-methyl-heptanoyl-ACPmalonyl-[acyl-carrier-protein] C-acyltransferase (decarboxylating) (3OAS6M7), EC 2.3.1.41
   6-methyl-heptanoyl-ACP + proton + Malonyl-[acyl-carrier protein] -> 8-methyl-3-oxo-nonanoyl-ACP + acyl carrier protein + Carbon dioxide  (cytosol)
   Genes: SI3_RS07435 and SI3_RS07455

82. 8-methyl-3-oxo-nonanoyl-ACPNADP+ oxidoreductase (3OAR8M9), EC 1.1.1.100
   8-methyl-3-oxo-nonanoyl-ACP + proton + Nicotinamide adenine dinucleotide phosphate - reduced <-> 8-methyl-3-hydroxy-nonanoyl-ACP + Nicotinamide adenine dinucleotide phosphate  (cytosol)
   Genes: SI3_RS07450 or SI3_RS03860

83. enoyl-[acyl-carrier-protein] reductase (NADH) (n-C8:0) (EAR80x), EC 1.3.1.9
   proton + Nicotinamide adenine dinucleotide - reduced + trans-Oct-2-enoyl-[acyl-carrier protein] -> Nicotinamide adenine dinucleotide + Octanoyl-ACP (n-C8:0ACP)  (cytosol)
   Genes: SI3_RS11030

84. 3-oxoacyl-[acyl-carrier-protein] synthase (n-C10:0) (3OAS100), EC 2.3.1.41
   proton + Malonyl-[acyl-carrier protein] + Octanoyl-ACP (n-C8:0ACP) -> 3-Oxodecanoyl-[acyl-carrier protein] + acyl carrier protein + Carbon dioxide  (cytosol)
   Genes: SI3_RS07435 and SI3_RS07455

85. 3-oxoacyl-[acyl-carrier-protein] reductase (n-C10:0) (3OAR100), EC 1.1.1.100
   3-Oxodecanoyl-[acyl-carrier protein] + proton + Nicotinamide adenine dinucleotide phosphate - reduced <-> (R)-3-Hydroxydecanoyl-[acyl-carrier protein] + Nicotinamide adenine dinucleotide phosphate  (cytosol)
   Genes: SI3_RS07450 or SI3_RS03860

86. 8-methyl-trans-non-2-enoyl-ACPNAD+ oxidoreductase (A-specific) (EAR8M9x), EC 1.3.1.9
   8-methyl-trans-non-2-enoyl-ACP + proton + Nicotinamide adenine dinucleotide - reduced -> 8-methyl-nonanoyl-ACP + Nicotinamide adenine dinucleotide  (cytosol)
   Genes: SI3_RS11030

87. 8-methyl-nonanoyl-ACPmalonyl-[acyl-carrier-protein] C-acyltransferase (decarboxylating) (3OAS8M9), EC 2.3.1.41
   8-methyl-nonanoyl-ACP + proton + Malonyl-[acyl-carrier protein] -> 10-methyl-3-oxo-undecanoyl-ACP + acyl carrier protein + Carbon dioxide  (cytosol)
   Genes: SI3_RS07455 and SI3_RS07435

88. 10-methyl-3-oxo-undecanoyl-ACPNADP+ oxidoreductase (3OAR10M11), EC 1.1.1.100
   10-methyl-3-oxo-undecanoyl-ACP + proton + Nicotinamide adenine dinucleotide phosphate - reduced <-> 10-methyl-3-hydroxy-undecanoyl-ACP + Nicotinamide adenine dinucleotide phosphate  (cytosol)
   Genes: SI3_RS07450 or SI3_RS03860

89. Fatty-Acid- Coenzyme A Ligase (Tetradecanoate) (FACOAL140i), EC 6.2.1.3
   ATP + Coenzyme A + tetradecanoate (n-C14:0) -> AMP + Diphosphate + Tetradecanoyl-CoA (n-C14:0CoA)  (cytosol)
   Genes: SI3_RS10535

90. C160 Fatty Acid Activation (FACOAL160i), EC 6.2.1.3
   ATP + Coenzyme A + Hexadecanoate (n-C16:0) -> AMP + Palmitoyl-CoA (n-C16:0CoA) + Diphosphate  (cytosol)
   Genes: SI3_RS10535

91. Fatty-Acid- Coenzyme A Ligase (Hexadecenoate) (FACOAL161)
   ATP + Coenzyme A + Hexadecenoate (n-C16:1) <-> AMP + Hexadecenoyl-CoA (n-C16:1CoA) + Diphosphate  (cytosol)
   Genes: SI3_RS10535

92. C180 Fatty Acid Activation (FACOAL180i), EC 6.2.1.3
   ATP + Coenzyme A + octadecanoate (n-C18:0) -> AMP + Diphosphate + Stearoyl-CoA (n-C18:0CoA)  (cytosol)
   Genes: SI3_RS10535

93. C181 Fatty Acid Activation (FACOAL181i), EC 6.2.1.3
   ATP + Coenzyme A + octadecenoate (n-C18:1) -> AMP + Octadecenoyl-CoA (n-C18:1CoA) + Diphosphate  (cytosol)
   Genes: SI3_RS10535

94. fatty-acid--CoA ligase (ANTEISO15) (FACOALAI15), EC 6.2.1.3
   ATP + Coenzyme A + Fatty acid (Anteiso-C15:0) <-> fa4coa,Anteiso-C15:0 CoA Anteisopentadecanoyl-CoA + AMP + Diphosphate  (cytosol)
   Genes: SI3_RS10535

95. fatty-acid--CoA ligase (ANTEISO17) (FACOALAI17), EC 6.2.1.3
   ATP + Coenzyme A + Fatty acid (Anteiso-C17:0) <-> fa12coa,Anteiso-C17:0 CoA Anteisoheptadecanoyl-CoA + AMP + Diphosphate  (cytosol)
   Genes: SI3_RS10535

96. fatty-acid--CoA ligase (ISO14) (FACOALI14), EC 6.2.1.3
   ATP + Coenzyme A + Fatty acid (Iso-C14:0) <-> AMP + fa1coa,Iso-C14:0 CoA Isotetradecanoyl-CoA + Diphosphate  (cytosol)
   Genes: SI3_RS10535

97. fatty-acid--CoA ligase (ISO15) (FACOALI15), EC 6.2.1.3
   ATP + Coenzyme A + Fatty acid (Iso-C15:0) <-> AMP + fa3coa,Iso-C15:0 CoA Isopentadecanoyl-CoA + Diphosphate  (cytosol)
   Genes: SI3_RS10535

98. fatty-acid--CoA ligase (ISO16) (FACOALI16), EC 6.2.1.3
   ATP + Coenzyme A + Fatty acid (iso-C16:0) <-> AMP + fa6coa,Iso-C16:0 CoA Isohexadecanoyl-CoA + Diphosphate  (cytosol)
   Genes: SI3_RS10535

99. fatty-acid--CoA ligase (ISO17) (FACOALI17), EC 6.2.1.3
   ATP + Coenzyme A + Fatty acid (Iso-C17:0) <-> AMP + fa11coa, Iso-C17:0 CoA Isoheptadecanoyl-CoA + Diphosphate  (cytosol)
   Genes: SI3_RS10535

100. beta-ketoacyl-ACP synthase (KAS14), EC 2.3.1.41
   Acetyl-ACP + proton + Malonyl-[acyl-carrier protein] -> acyl carrier protein + Acetoacetyl-ACP + Carbon dioxide  (cytosol)
   Genes: SI3_RS07435 and SI3_RS07455

101. 3-oxoacyl-[acyl-carrier-protein] reductase (n-C4:0) (3OAR40), EC 1.1.1.100
   Acetoacetyl-ACP + proton + Nicotinamide adenine dinucleotide phosphate - reduced <-> (3R)-3-Hydroxyacyl-[acyl-carrier protein] + Nicotinamide adenine dinucleotide phosphate  (cytosol)
   Genes: SI3_RS03860 or SI3_RS07450